Cardiolipin Biosynthesis CL(12:0/i-18:0/18:2(9Z,11Z)/i-22:0) (SMP0194570)

Organism: Homo sapiens
Category: Metabolite Pathway / Metabolic

Description:
Cardiolipin (CL) is an important component of the inner mitochondrial membrane where it constitutes about 20% of the total lipid composition. It is essential for the optimal function of numerous enzymes that are involved in mitochondrial energy metabolism (Wikipedia). Cardiolipin biosynthesis occurs mainly in the mitochondria, but there also exists an alternative synthesis route for CDP-diacylglycerol that takes place in the endoplasmic reticulum. This second route may supplement this pathway. All membrane-localized enzymes are coloured dark green in the image. First, dihydroxyacetone phosphate (or glycerone phosphate) from glycolysis is used by the cytosolic enzyme glycerol-3-phosphate dehydrogenase [NAD(+)] to synthesize sn-glycerol 3-phosphate. Second, the mitochondrial outer membrane enzyme glycerol-3-phosphate acyltransferase esterifies an acyl-group to the sn-1 position of sn-glycerol 3-phosphate to form 1-acyl-sn-glycerol 3-phosphate (lysophosphatidic acid or LPA). Third, the enzyme 1-acyl-sn-glycerol-3-phosphate acyltransferase converts LPA into phosphatidic acid (PA or 1,2-diacyl-sn-glycerol 3-phosphate) by esterifying an acyl-group to the sn-2 position of the glycerol backbone. PA is then transferred to the inner mitochondrial membrane to continue cardiolipin synthesis. Fourth, magnesium-dependent phosphatidate cytidylyltransferase catalyzes the conversion of PA into CDP-diacylglycerol. Fifth, CDP-diacylglycerol--glycerol-3-phosphate 3-phosphatidyltransferase synthesizes phosphatidylglycerophosphate (PGP). Sixth, phosphatidylglycerophosphatase and protein-tyrosine phosphatase dephosphorylates PGP to form phosphatidylglycerol (PG). Last, cardiolipin synthase catalyzes the synthesis of cardiolipin by transferring a phosphatidyl group from a second CDP-diacylglycerol to PG. It requires a divalent metal cation cofactor.

Proteins:
Glycerol-3-phosphate dehydrogenase [NAD(+)], cytoplasmic (GPD1, P21695); 1-Acyl-sn-glycerol-3-phosphate acyltransferase epsilon (AGPAT5, Q9NUQ2); Phosphatidate cytidylyltransferase 2 (CDS2, O95674); CDP-diacylglycerol--glycerol-3-phosphate 3-phosphatidyltransferase, mitochondrial (PGS1, Q32NB8); Phosphatidylglycerophosphatase and protein-tyrosine phosphatase 1 (PTPMT1, Q8WUK0); Cardiolipin synthase (CRLS1, Q9UJA2); Glycerol-3-phosphate acyltransferase

Genes in the diagram:
GPAM

Metabolites:
CDP-DG(18:2(9Z,11Z)/i-22:0); Coenzyme A; Cytidine monophosphate; Cytidine triphosphate; Dihydroxyacetone phosphate; Glycerol 3-phosphate; Hydrogen Ion; Isooctadecanoyl-CoA; Lauroyl-CoA; LysoPA(12:0/0:0); NAD; NADH; PG(16:0/16:0); Phosphate; Pyrophosphate; Water

Reactions among these elements:
1. Dihydroxyacetone phosphate + NADH => Glycerol 3-phosphate + NAD; catalysed by Glycerol-3-phosphate dehydrogenase [NAD(+)], cytoplasmic (GPD1)
2. Lauroyl-CoA + Glycerol 3-phosphate => Coenzyme A + LysoPA(12:0/0:0); catalysed by Glycerol-3-phosphate acyltransferase (GPAM), glycerol-3-phosphate acyltransferase

References:
PMID 16678169, PMID 21173190, PMID 22409430, PMID 16460752, PMID 24549054, PMID 7772607, PMID 14702039, PMID 17974005